YL27 (AGStecher/OMM12-Resource): L-ornithine biosynthesis II
Organism: an organism or community that the file does not name
3 reactions and 2 genes.

reaction | equation | compartment | EC | gene rule | PMID
rxn00179_c0: ATP:L-glutamate 5-phosphotransferase | ATP + L-Glutamate <-> ADP + L-Glutamyl 5-phosphate | cytosol | 2.7.2.11 | QQR07979_1 | -
rxn02373_c0: L-glutamate-5-semialdehyde:NADP+ 5-oxidoreductase (phosphorylating) | H+ + NADPH + L-Glutamyl 5-phosphate -> Phosphate + NADP + L-Glutamate5-semialdehyde | cytosol | 1.2.1.41 | QQR07977_1 | -
rxn02990_c0: (S)-4-Amino-5-oxopentanoate:NADP+ 5-oxidoreductase | NADPH + L-Glutamyl 1-phosphate -> Phosphate + NADP + L-Glutamate1-semialdehyde | cytosol | 1.2.1.41 | QQR07977_1 | -

Genes: QQR07979_1, QQR07977_1